SRR9274708.asm1 (Gibbons-Lab/2021_microbiome_course_data): genome-scale metabolic model of an organism or community that the file does not name
File SRR9274708.asm1.xml.gz in the GitHub repository Gibbons-Lab/2021_microbiome_course_data.
Description: This model was built with CarveMe version 1.5.1

The model has 2046 reactions, 1289 metabolites and 528 genes. Metabolites by compartment: cytosol 866, extracellular space 212, periplasm 211.
The model file names no subsystems; reactions are grouped by the subsystem or pathway that their identifiers have in BiGG, VMH, KEGG or MetaCyc, so a group may be only a fragment of its pathway.

Subsystems (reactions, genes):
- Exchange and demand reactions: 211, 0
- Transport, Inner Membrane: 197, 91
- Transport: 155, 104
- Alternate Carbon Metabolism: 102, 74
- Cofactor and Prosthetic Group Biosynthesis: 88, 67
- Glycerophospholipid metabolism: 87, 8
- Nucleotide Salvage Pathway: 83, 44
- Transport, Outer Membrane Porin: 71, 1
- PHAs Metabolism: 70, 1
- Fatty Acid Metabolism: 64, 12
- Cell Envelope Biosynthesis: 46, 22
- Reactions with no subsystem: 45, 27
- Transport, extracellular: 42, 28
- Amino Acid Metabolism: 41, 24
- Inorganic Ion Transport and Metabolism: 36, 34
- Membrane Lipid Metabolism: 34, 4
- Arginine and proline metabolism: 29, 20
- Purine and Pyrimidine Biosynthesis: 29, 32
- Methionine Metabolism: 28, 19
- Glycolysis / Gluconeogenesis: 24, 26
- Tyrosine, Tryptophan, and Phenylalanine Metabolism: 20, 23
- Valine, leucine, and isoleucine metabolism: 18, 16
- Threonine and Lysine Metabolism: 17, 21
- Cofactor and Prosthetic Group Metabolism: 16, 15
- Histidine metabolism: 15, 13
- Citric Acid Cycle: 14, 15
- Amino acids and related molecules: 14, 10
- Pentose phosphate pathway: 14, 12
- Cysteine Metabolism: 13, 12
- Butanoate metabolism: 13, 8
- Pyruvate metabolism: 13, 14
- Oxidative Phosphorylation: 13, 18
- Starch and sucrose metabolism: 13, 11
- Folate Metabolism: 13, 13
- Nucleotide Metabolism: 12, 13
- Glycine and Serine Metabolism: 12, 15
- ATP-driven transport: 12, 14
- Transport, Outer Membrane: 11, 0
- Purine metabolism: 11, 10
- Murein Recycling: 10, 9
- Carbohydrates and related molecules: 8, 5
- Glycine, serine and threonine metabolism: 8, 8
- Polyprenyl Metabolism: 8, 3
- Metabolite Repair: 8, 1
- Alanine and Aspartate Metabolism: 7, 12
- Secondary transporters: 7, 4
- Fatty acid activation: 7, 6
- Glutamate metabolism: 7, 12
- Nucleotides and nucleic acids: 7, 3
- Lysine metabolism: 6, 4
- Pyrimidine metabolism: 6, 4
- Lipid Metabolism: 6, 3
- Vitamins and Cofactor Biosynthesis: 6, 1
- Fructose and mannose metabolism: 5, 3
- Redox Metabolism: 5, 5
- Glyoxylate and dicarboxylate metabolism: 5, 4
- Folate biosynthesis: 5, 3
- Central Metabolism: 4, 3
- Alanine, aspartate and glutamate metabolism: 4, 2
- Transport, ABC system: 4, 9
- Fatty Acid Degradation: 4, 7
- Methylglyoxal Metabolism: 4, 9
- Aromatic Compound degradation: 4, 1
- Glyoxylate Metabolism: 4, 3
- Fatty acid synthesis: 4, 1
- Iron uptake and metabolism: 4, 1
- Xylan Metabolism: 4, 2
- Anaplerotic Reactions: 4, 5
- Pentose and glucuronate interconversions: 3, 2
- Amino acid metabolism: Valine, Leucine and Isoleucine biosynthesis: 3, 3
- Lysine biosynthesis: 3, 2
- Nucleotides: 3, 1
- Purine metabolism (De novo): 3, 4
- Nicotinate and nicotinamide metabolism: 3, 2
- Transport of unknown mechanism: 3, 0
- PEP-dependent transporter: 3, 2
- Galactose metabolism: 3, 2
- Nitrogen metabolism: 3, 3
- Carbohydrate Metabolism: 3, 1
- Murein Biosynthesis: 3, 4
- Valine, leucine and isoleucine degradation: 3, 1
- Vitamin B6 metabolism: 3, 1
- Cell Wall/Membrane/Envelope Metabolism: 3, 2
- Selenoamino acid metabolism: 2, 2
- Thiamine metabolism: 2, 2
- Stickland Reaction: 2, 2
- Glycerolipid metabolism: 2, 7
- Phenylalanine, tyrosine and tryptophan biosynthesis: 2, 2
- One carbon pool by folate: 2, 1
- Pyrimidine catabolism: 2, 2
- NAD Metabolism: 2, 2
- Transport, solvent extrusion: 2, 2
- Phosphate and sulfur: 2, 0
- Cholesterol metabolism: 2, 2
- Glucan Metabolism: 2, 2
- Terpenoid backbone biosynthesis: 2, 1
- Sulfur metabolism: 2, 0
- Biomass and maintenance functions: 2, 1
- TCA cycle: 2, 3
- Phosphonate and phosphate metabolism: 2, 1
- Inorganic polyphosphates metabolism: 2, 1
- Aminosugar metabolism: 2, 2
- 1 2 Propanediol Catabolism: 1, 0
- Pantothenate and CoA biosynthesis: 1, 0
- Urea cycle and metabolism of amino groups: 1, 1
- Aromatic Acid Breakdown: 1, 1
- Aminosugars metabolism: 1, 1
- Riboflavin metabolism: 1, 1
- Alternate Carbon, Butanediol Metabolism: 1, 1
- Pyruvate Met: 1, 1
- aminophosphonate metabolism: 1, 0
- Coenzymes and prosthetic groups: 1, 1
- Amino acid metabolism: Cysteine and Methionine metabolism: 1, 1
- IMP Biosynthesis: 1, 2
- beta-Alanine metabolism: 1, 1
- Cofactor and Prosthetic Group Biosynthesis, Pantothenate and CoA Biosynthesis: 1, 1
- Alternate Carbon and Nitrogen source, Dipeptide Metabolism: 1, 1
- Cell Envelope Biosynthesis, Cellulose Metabolism: 1, 1
- Other Amino Acid Metabolism: 1, 2
- Alternate Carbon and Nitrogen source, D Amino acids Metabolism: 1, 0
- Alternate Carbon and Nitrogen source, Ectoine Metabolism: 1, 1
- Alternate Carbon, Ascorbate and Aldarate Metabolism: 1, 1
- Methionine Salvage: 1, 0
- Membrane bioenergetics: 1, 0
- Energy Production and Conversion: 1, 1
- Lysine degradation: 1, 0
- Glutathione metabolism: 1, 1
- Phenylacetyl-CoA pathway: 1, 1
- Sulfite metabolism: 1, 0
- Energy Metabolism: 1, 0
- Citrate cycle (TCA cycle): 1, 1
- Lipids: 1, 1
- Fatty acid elongation: 1, 1
- L-alpha-aminoadipic acid (L-AAA) biosynthesis: 1, 0
- Laminarine Metabolism: 1, 2
- Alternate Carbon: 1, 1
- Cysteine and methionine metabolism: 1, 0
- Other: 1, 0
- Nitrite metabolism: 1, 1
- ORN transport: 1, 1
- Aromatic Compounds Degradation, Phenylacetyl CoA Catabolom: 1, 0
- Pyruvate metabolism/TCA Reactions: 1, 1
- Calvin cycle/Pentose phosphate pathway: 1, 1
- Propanoate metabolism: 1, 2
- Translation: 1, 2
- Raffinose Metabolism: 1, 1
- Alternate Carbon source: 1, 1
- Oxidoreduction of electron transfer metabolites: 1, 1
- Sulfur Cysteine and methionine metabolism: 1, 0
- Thiamin Biosynthesis: 1, 1
- Tryptophan metabolism: 1, 4
- Peptidoglycan Metabolism: 1, 1
- Aromatic Compounds Degradation, Toluene Pathway: 1, 0
- Channel-type facilitator: 1, 1

Biomass reaction Biomass reaction: 0.000223 10-Formyltetrahydrofolate + 0.513689 L-Alanine + 0.000223 S-Adenosyl-L-methionine + 0.295792 L-Arginine + 0.241055 L-Asparagine + 0.241055 L-Aspartate + 54.1248 ATP + 0.005205 Calcium + 0.005205 Chloride + 0.000576 Coenzyme A + 0.0001 Co2+ + 0.133508 CTP + 0.000709 Copper + 0.09158 L-Cysteine + 0.026166 DATP + 0.027017 DCTP + 0.027017 DGTP + 0.026166 DTTP + 0.000223 Flavin adenine dinucleotide oxidized + 0.006715 Fe2+ + 0.007808 Iron (Fe3+) + 0.26316 L-Glutamine + 0.26316 L-Glutamate + 0.612638 Glycine + 0.215096 GTP + 48.6015 H2O + 0.094738 L-Histidine + 0.290529 L-Isoleucine + 0.195193 Potassium + 0.450531 L-Leucine + 0.343161 L-Lysine + 0.153686 L-Methionine + 0.008675 Magnesium + 0.000223 5,10-Methylenetetrahydrofolate + 0.000691 Manganese + 0.0001 Menaquinol 8 + 0.001831 Nicotinamide adenine dinucleotide + 0.000447 Nicotinamide adenine dinucleotide phosphate + 0.185265 L-Phenylalanine + 0.221055 L-Proline + 0.000223 Pyridoxal 5'-phosphate + 0.000223 Riboflavin C17H20N4O6 + 0.215792 L-Serine + 0.004338 Sulfate + 0.000223 5,6,7,8-Tetrahydrofolate + 0.000223 Thiamine diphosphate + 0.253687 L-Threonine + 0.056843 L-Tryptophan + 0.137896 L-Tyrosine + 0.1 Undecaprenyl-diphospho-N-acetylmuramoyl-(N-acetylglucosamine)-L-ala-D-glu-meso-2,6-diaminopimeloyl-D-ala-D-ala + 0.144104 UTP + 0.423162 L-Valine + 0.000341 Zinc => 53.95 ADP + 53.95 H+ + 53.9457 Phosphate + 0.773903 Diphosphate